Lactobacillus gasseri 130918 (Tjmoutinho/Lactobacillus): Retinol metabolism
Organism: Lactobacillus gasseri 130918
4 reactions and 3 genes.
The model file names no subsystems; reactions are grouped by the subsystem or pathway that their identifiers have in BiGG, VMH, KEGG or MetaCyc, so a group may be only a fragment of its pathway.

1. Palmitoyl-CoA:retinol O-acyltransferase, EC 2.3.1.76
   Palmitoyl-CoA + Retinol ⇌ CoA + Retinol palmitate  (cytosol)
   Genes: 1403312_._3_._peg_._577

2. Acyl-CoA:retinol O-acyltransferase, EC 2.3.1.76
   Retinol + Acyl-CoA ⇌ CoA + H+ + Retinyl ester  (cytosol)
   Genes: 1403312_._3_._peg_._577

3. Retinol:NAD+ oxidoreductase, EC 1.1.1.1, 1.1.1.105
   NAD + Retinol ⇌ NADH + H+ + Retinal  (cytosol)
   Genes: 1403312_._3_._peg_._1868 or 1403312_._3_._peg_._347

4. Palmitoyl-CoA:retinol O-acyltransferase, EC 2.3.1.76
   Palmitoyl-CoA + 11-cis-Retinol ⇌ CoA + 11-cis-Retinyl palmitate  (cytosol)
   Genes: 1403312_._3_._peg_._577